stearate biosynthesis IV in an organism or community that the file does not name
Subsystem of filtered-Reactions.tbl (DriesClose/Validation-PaRMMoSaHN), a genome-scale metabolic model of an organism or community that the file does not name. It holds 31 reactions and 5 genes.

1. (3R)-3-Hydroxybutanoyl-[acyl-carrier-protein] hydro-lyase, EC 4.2.1.59, 4.2.1.58, 4.2.1.60, 4.2.1.61
   (R)-3-Hydroxybutanoyl-[acyl-carrier protein] -> H2O + But-2-enoyl-[acyl-carrier protein]  (cytosol)
   Genes: MAHDIM_03190 or MAHDIM_04635

2. 3-hydroxyacyl-[acyl-carrier-protein] dehydratase (n-C4:0), EC 4.2.1.59, 4.2.1.58, 4.2.1.60, 4.2.1.61
   (R)-3-Hydroxyacyl-[acyl-carrier protein] <-> H2O + But-2-enoyl-[acyl-carrier protein]  (cytosol)
   Genes: MAHDIM_03190 or MAHDIM_04635

3. (3R)-3-Hydroxybutanoyl-[acyl-carrier-protein] hydro-lyase, EC 4.2.1.59, 4.2.1.58, 4.2.1.60, 4.2.1.61
   D-3-Hydroxyhexanoyl-[acp] <-> H2O + (2E)-Hexenoyl-[acp]  (cytosol)
   Genes: MAHDIM_03190 or MAHDIM_04390 or MAHDIM_04635

4. (3R)-3-Hydroxypalmitoyl-[acyl-carrier-protein] hydro-lyase, EC 4.2.1.59, 4.2.1.58, 4.2.1.60, 4.2.1.61
   R-3-hydroxypalmitoyl-acyl-carrierprotein- <-> H2O + (2E)-Hexadecenoyl-[acp]  (cytosol)
   Genes: MAHDIM_03190 or MAHDIM_04390 or MAHDIM_04635

5. (3R)-3-Hydroxybutanoyl-[acyl-carrier-protein] hydro-lyase, EC 4.2.1.59, 4.2.1.58, 4.2.1.60, 4.2.1.61
   (R)-3-Hydroxydecanoyl-[acyl-carrier protein] <-> H2O + (2E)-Decenoyl-[acp]  (cytosol)
   Genes: MAHDIM_03190 or MAHDIM_04390 or MAHDIM_04635

6. (3R)-3-Hydroxybutanoyl-[acyl-carrier-protein] hydro-lyase, EC 4.2.1.59, 4.2.1.58, 4.2.1.60, 4.2.1.61
   (R)-3-Hydroxyoctanoyl-[acyl-carrier protein] -> H2O + (2E)-Octenoyl-[acp]  (cytosol)
   Genes: MAHDIM_03190 or MAHDIM_04390 or MAHDIM_04635

7. (3R)-3-Hydroxypalmitoyl-[acyl-carrier-protein] hydro-lyase, EC 4.2.1.59, 4.2.1.58, 4.2.1.60, 4.2.1.61
   HMA <-> H2O + (2E)-Tetradecenoyl-[acp]  (cytosol)
   Genes: MAHDIM_03190 or MAHDIM_04390 or MAHDIM_04635

8. Octanoyl-[acyl-carrier protein]:malonyl-[acyl-carrier-protein] C-acyltransferase (decarboxylating), EC 2.3.1.180
   H+ + Octanoyl-ACP + Malonyl-acyl-carrierprotein- -> CO2 + 3-oxodecanoyl-acp + ACP  (cytosol)
   Genes: MAHDIM_04390 or MAHDIM_04605 or MAHDIM_04625

9. Tetradecanoyl-[acyl-carrier protein]:malonyl-[acyl-carrier-protein] C-acyltransferase (decarboxylating), EC 2.3.1.180
   H+ + Myristoyl-ACP + Malonyl-acyl-carrierprotein- -> CO2 + 3-oxohexadecanoyl-acp + ACP  (cytosol)
   Genes: MAHDIM_04390 or MAHDIM_04605 or MAHDIM_04625

10. dodecanoyl-[acyl-carrier-protein]:malonyl-[acyl-carrier-protein] C-acyltransferase (decarboxylating), EC 2.3.1.180
   H+ + Dodecanoyl-ACP + Malonyl-acyl-carrierprotein- -> CO2 + 3-oxotetradecanoyl-acp + ACP  (cytosol)
   Genes: MAHDIM_04390 or MAHDIM_04605 or MAHDIM_04625

11. butyryl-[acyl-carrier protein]:malonyl-[acyl-carrier-protein] C-acyltransferase (decarboxylating), EC 2.3.1.180
   H+ + Butyryl-ACP + Malonyl-acyl-carrierprotein- -> CO2 + 3-Oxohexanoyl-[acp] + ACP  (cytosol)
   Genes: MAHDIM_04390 or MAHDIM_04605 or MAHDIM_04625

12. Decanoyl-[acyl-carrier protein]:malonyl-[acyl-carrier-protein] C-acyltransferase (decarboxylating), EC 2.3.1.180
   H+ + Decanoyl-ACP + Malonyl-acyl-carrierprotein- -> CO2 + 3-oxododecanoyl-acp + ACP  (cytosol)
   Genes: MAHDIM_04390 or MAHDIM_04605 or MAHDIM_04625

13. hexanoyl-[acyl-carrier protein]:malonyl-[acyl-carrier-protein] C-acyltransferase (decarboxylating), EC 2.3.1.180
   H+ + Hexanoyl-ACP + Malonyl-acyl-carrierprotein- -> CO2 + 3-oxooctanoyl-acp + ACP  (cytosol)
   Genes: MAHDIM_04390 or MAHDIM_04605 or MAHDIM_04625

14. (3R)-3-Hydroxypalmitoyl-[acyl-carrier protein] hydro-lyase, EC 4.2.1.59, 4.2.1.58, 4.2.1.60, 4.2.1.61
   R-3-hydroxypalmitoyl-acyl-carrierprotein- <-> H2O + 2-Hexadecenoyl-[acyl-carrier protein]  (cytosol)
   Genes: MAHDIM_03190 or MAHDIM_04635

15. 3-hydroxyacyl-[acyl-carrier-protein] dehydratase (n-C12:1), EC 4.2.1.59, 4.2.1.58, 4.2.1.60, 4.2.1.61
   (R)-3-hydroxy-cis-dodec-5-enoyl-[acyl-carrier protein] -> H2O + trans-3-cis-5-dodecenoyl-[acyl-carrier protein]  (cytosol)
   Genes: MAHDIM_03190 or MAHDIM_04635

16. 3-hydroxyacyl-[acyl-carrier-protein] dehydratase (n-C14:1), EC 4.2.1.59, 4.2.1.58, 4.2.1.60, 4.2.1.61
   (R)-3-hydroxy-cis-myristol-7-eoyl-[acyl-carrier protein] -> H2O + trans-3-cis-7-myristoleoyl-[acyl-carrier protein]  (cytosol)
   Genes: MAHDIM_03190 or MAHDIM_04635

17. 3-hydroxyacyl-[acyl-carrier-protein] dehydratase (n-C16:1), EC 4.2.1.59, 4.2.1.58, 4.2.1.60, 4.2.1.61
   (R)-3-hydroxy-cis-palm-9-eoyl-[acyl-carrier protein] -> H2O + trans-3-cis-9-palmitoleoyl-[acyl-carrier protein]  (cytosol)
   Genes: MAHDIM_03190 or MAHDIM_04635

18. 3-hydroxyacyl-[acyl-carrier-protein] dehydratase (n-C18:0), EC 4.2.1.59, 4.2.1.58, 4.2.1.60, 4.2.1.61
   R-3-Hydroxyoctadecanoyl-acyl-carrierprotein- -> H2O + trans-octadec-2-enoyl-[acyl-carrier protein]  (cytosol)
   Genes: MAHDIM_03190 or MAHDIM_04635

19. 3-hydroxyacyl-[acyl-carrier-protein] dehydratase (n-C18:1), EC 4.2.1.59, 4.2.1.58, 4.2.1.60, 4.2.1.61
   (R)-3-hydroxy-cis-vacc-11-enoyl-[acyl-carrier protein] -> H2O + trans-3-cis-11-vacceoyl-[acyl-carrier protein]  (cytosol)
   Genes: MAHDIM_03190 or MAHDIM_04635

20. 3-oxoacyl-[acyl-carrier-protein] synthase (n-C12:1), EC 2.3.1.179, 2.3.1.41
   H+ + Malonyl-acyl-carrierprotein- + cis-dec-3-enoyl-[acyl-carrier protein] -> CO2 + ACP + 3-oxo-cis-dodec-5-enoyl-[acyl-carrier protein]  (cytosol)
   Genes: MAHDIM_04625

21. 3-oxoacyl-[acyl-carrier-protein] synthase (n-C14:1), EC 2.3.1.179, 2.3.1.41
   H+ + Malonyl-acyl-carrierprotein- + cis-dodec-5-enoyl-[acyl-carrier protein] -> CO2 + ACP + 3-oxo-cis-myristol-7-eoyl-[acyl-carrier protein]  (cytosol)
   Genes: MAHDIM_04625

22. 3-oxoacyl-[acyl-carrier-protein] synthase (n-C16:1), EC 2.3.1.179, 2.3.1.41
   H+ + Malonyl-acyl-carrierprotein- + Tetradecenoyl-ACP -> CO2 + ACP + 3-oxo-cis-palm-9-eoyl-[acyl-carrier protein]  (cytosol)
   Genes: MAHDIM_04625

23. 3-oxoacyl-[acyl-carrier-protein] synthase (n-C18:0), EC 2.3.1.179, 2.3.1.41
   H+ + Malonyl-acyl-carrierprotein- + Palmitoyl-ACP -> CO2 + ACP + 3-Oxooctadecanoyl-[acyl-carrier protein]  (cytosol)
   Genes: MAHDIM_04625

24. 3-oxoacyl-[acyl-carrier-protein] synthase (n-C18:1), EC 2.3.1.179, 2.3.1.41
   H+ + Malonyl-acyl-carrierprotein- + Hexadecenoyl-ACP -> CO2 + ACP + 3-oxo-cis-vacc-11-enoyl-[acyl-carrier protein]  (cytosol)
   Genes: MAHDIM_04625

25. b-ketoacyl synthetase (Iso-C14:0), EC 2.3.1.179, 2.3.1.41
   12 H+ + 8 NADPH + 4 Malonyl-acyl-carrierprotein- + Iso-C6:0 ACP -> 4 H2O + 4 CO2 + 8 NADP + 4 ACP + Iso-C14:0 ACP  (cytosol)
   Genes: MAHDIM_04625

26. b-ketoacyl synthetase (Iso-C15:0), EC 2.3.1.179, 2.3.1.41
   12 H+ + 8 NADPH + 4 Malonyl-acyl-carrierprotein- + Iso-C7:0 ACP -> 4 H2O + 4 CO2 + 8 NADP + 4 ACP + iso-C15:0 ACP  (cytosol)
   Genes: MAHDIM_04625

27. b-ketoacyl synthetase (C15:0), EC 2.3.1.179, 2.3.1.41
   15 H+ + 10 NADPH + 5 Malonyl-acyl-carrierprotein- + Fatty Acid (n-C5:0 ACP) -> 5 H2O + 5 CO2 + 10 NADP + 5 ACP + pentadecanoyl-ACP (n-C15:0ACP)  (cytosol)
   Genes: MAHDIM_04625

28. b-ketoacyl synthetase (Iso-C16:0), EC 2.3.1.179, 2.3.1.41
   15 H+ + 10 NADPH + 5 Malonyl-acyl-carrierprotein- + Iso-C6:0 ACP -> 5 H2O + 5 CO2 + 10 NADP + 5 ACP + Iso-C16:0 ACP  (cytosol)
   Genes: MAHDIM_04625

29. b-ketoacyl synthetase (C17:0), EC 2.3.1.179, 2.3.1.41
   18 H+ + 12 NADPH + 6 Malonyl-acyl-carrierprotein- + Fatty Acid (n-C5:0 ACP) -> 6 H2O + 6 CO2 + 12 NADP + 6 ACP + heptadecanoyl-ACP (n-C17:0ACP)  (cytosol)
   Genes: MAHDIM_04625

30. MALONYL-ACPDECARBOX-RXN, EC 2.3.1.179, 2.3.1.41
   H+ + Malonyl-acyl-carrierprotein- -> CO2 + Acetyl-ACP  (cytosol)
   Genes: MAHDIM_04625

31. Acyl-[acyl-carrier-protein]:malonyl-[acyl-carrier-protein] C-acyltransferase (decarboxylating), EC 2.3.1.180
   H+ + Malonyl-acyl-carrierprotein- + Acetyl-ACP -> CO2 + Acetoacetyl-ACP + ACP  (cytosol)
   Genes: MAHDIM_04390 or MAHDIM_04605 or MAHDIM_04625

Genes: MAHDIM_03190, MAHDIM_04635, MAHDIM_04390, MAHDIM_04605, MAHDIM_04625